L-valine biosynthesis in Lachnobacterium bovis C6A12
Subsystem of Lachnobacterium_bovis_C6A12_[LacbovC6A12_FD]-draft (thh32/MiMiC2), a genome-scale metabolic model of Lachnobacterium bovis C6A12. It holds 12 reactions and 4 genes.

- H+ + Pyruvate + TPP => CO2 + 2-Hydroxyethyl-ThPP in the cytosol. pyruvate:thiamin diphosphate acetaldehydetransferase (decarboxylating) (EC 4.1.1.1), encoded by scaffold00006_73564_75279 or scaffold00013_12258_13958.
- H+ + NADPH + ALCTT => NADP + 2,3-Dihydroxy-isovalerate in the cytosol. 2,3-Dihydroxy-3-methylbutanoate:NADP+ oxidoreductase (isomerizing) (EC 1.1.1.86, 1.1.1.89), encoded by scaffold00002_96526_97497.
- 2,3-Dihydroxy-isovalerate => H2O + 3-Methyl-2-oxobutanoate in the cytosol. 2,3-Dihydroxy-3-methylbutanoate hydro-lyase (EC 4.2.1.9), encoded by scaffold00006_71862_73517.
- NADP + 2,3-Dihydroxy-isovalerate <=> H+ + NADPH + 2-Oxo-3-hydroxyisovalerate in the cytosol. (R)-2,3-Dihydroxy-3-methylbutanoate:NADP+ oxidoreductase (isomerizing) (EC 1.1.1.86, 1.1.1.89), encoded by scaffold00002_96526_97497.
- (2S)-2-hydroxy-2-methyl-3-oxobutanoate <=> 2-Oxo-3-hydroxyisovalerate in the cytosol. (S)-2-Acetolactate methylmutase (EC 1.1.1.86, 1.1.1.89), encoded by scaffold00002_96526_97497.
- 2-Aceto-2-hydroxybutanoate <=> (R)-3-Hydroxy-3-methyl-2-oxopentanoate in the cytosol. (S)-2-Aceto-2-hydroxybutanoate:NADP+ oxidoreductase (isomerizing) (EC 1.1.1.86, 1.1.1.89), encoded by scaffold00002_96526_97497.
- NADP + 2,3-Dihydroxy-3-methylvalerate <=> H+ + NADPH + (R)-3-Hydroxy-3-methyl-2-oxopentanoate in the cytosol. (R)-2,3-Dihydroxy-3-methylpentanoate:NADP+ oxidoreductase (isomerizing) (EC 1.1.1.86, 1.1.1.89), encoded by scaffold00002_96526_97497.
- H+ + NADPH + 2-Aceto-2-hydroxybutanoate <=> NADP + 2,3-Dihydroxy-3-methylvalerate in the cytosol. ketol-acid reductoisomerase (2-Acetolactate) (EC 1.1.1.86, 1.1.1.89), encoded by scaffold00002_96526_97497.
- 2,3-Dihydroxy-3-methylvalerate => H2O + 3MOP in the cytosol. (R)-2,3-Dihydroxy-3-methylpentanoate hydro-lyase (EC 4.2.1.9), encoded by scaffold00006_71862_73517.
- 2,3-Dihydroxy-3-methylvalerate => H2O + (R)-2-Oxo-3-methylpentanoate in the cytosol. dihydroxy-acid dehydratase (2,3-dihydroxy-3-methylpentanoate) (EC 4.2.1.9), encoded by scaffold00006_71862_73517.
- NADP + (2R)-2,3-dihydroxy-3-methylbutanoate <=> H+ + NADPH + (2S)-2-hydroxy-2-methyl-3-oxobutanoate in the cytosol. (R)-2,3-Dihydroxy-3-methylbutanoate:NADP+ oxidoreductase (isomerizing) (EC 1.1.1.86, 1.1.1.89), encoded by scaffold00002_96526_97497.
- (2R)-2,3-dihydroxy-3-methylbutanoate => H2O + 3-Methyl-2-oxobutanoate in the cytosol. (R)-2,3-Dihydroxy-3-methylbutanoate hydro-lyase (EC 4.2.1.9), encoded by scaffold00006_71862_73517.

Genes: scaffold00006_73564_75279, scaffold00013_12258_13958, scaffold00006_71862_73517, scaffold00002_96526_97497